Model Exported from COBRA Toolbox (hongzhonglu/yeast_GEM_multi_omics_analysis): Ubiquinone and other terpenoid-quinone biosynthesis
Organism: Saccharomyces cerevisiae S288C
4 reactions and 1 gene.

- 4-hydroxybenzoyl-CoA + H2O => 4-hydroxybenzoate + coenzyme A + H+ in the cytoplasm. 4-hydroxybenzoate formation, no gene assigned.
- 4-hydroxybenzoate + hexaprenyl diphosphate => 3-hexaprenyl-4-hydroxybenzoic acid + diphosphate in the cytoplasm. hydroxybenzoate octaprenyltransferase, encoded by COQ2 [YNR041C].
- geranylgeranyl diphosphate + isopentenyl diphosphate => diphosphate + pentaprenyl diphosphate in the cytoplasm. geranylgeranyltranstransferase, no gene assigned.
- chorismate => 4-hydroxybenzoate + pyruvate in the cytoplasm. chorismate pyruvate lyase, no gene assigned.